AGORA2 Lactobacillus paracasei UW1: Lysine metabolism
Organism: Lactobacillus paracasei UW1
10 reactions and 13 genes.
Reactions are grouped by the subsystem they have in other AGORA2 strains.

1. Lysine biosynthesis AAA pathway 2/AcetylCoA to Lysine
   N2-Acetyl-L-aminoadipyl-delta-phosphate + Nicotinamide adenine dinucleotide phosphate - reduced => N2-Acetyl-L-aminoadipate semialdehyde + Nicotinamide adenine dinucleotide phosphate + hydrogenphosphate  (cytoplasm)
   Genes: LCAUW1_RS12610 or WP_003597036.1

2. N2-(D-1-carboxylethyl)-L-lysine:NADP+ oxidoreductase (L-lysine-forming)
   Water + Lysopine + Nicotinamide adenine dinucleotide phosphate <=> proton + L-lysine + Nicotinamide adenine dinucleotide phosphate - reduced + Pyruvate  (cytoplasm)
   Genes: LCAUW1_RS04970 or WP_003599105.1

3. lysine decarboxylase, EC 4.1.1.18
   proton + L-lysine => 1,5-Diaminopentane + Carbon dioxide  (cytoplasm)
   Genes: WP_003598329.1

4. 4-hydroxy-tetrahydrodipicolinate synthase
   L-Aspartate 4-semialdehyde + Pyruvate <=> 4-hydroxy-tetrahydrodipicolinate + Water + proton  (cytoplasm)
   Genes: 1051660.3.68.peg

5. 4-hydroxy-tetrahydrodipicolinate reductase
   4-hydroxy-tetrahydrodipicolinate + proton + Nicotinamide adenine dinucleotide - reduced <=> Water + Nicotinamide adenine dinucleotide + 2,3,4,5-Tetrahydrodipicolinate  (cytoplasm)
   Genes: 1051660.3.67.peg

6. L,L-diaminopimelate aminotransferase (irreversible)
   L-glutamate + Water + proton + 2,3,4,5-Tetrahydrodipicolinate => LL-2,6-Diaminoheptanedioate + 2-Oxoglutarate  (cytoplasm)
   Genes: 1051660.3.70.peg

7. diaminopimelate epimerase, EC 5.1.1.7
   LL-2,6-Diaminoheptanedioate <=> meso-2,6-Diaminoheptanedioate  (cytoplasm)
   Genes: LCAUW1_RS12615 or WP_003592633.1

8. diaminopimelate decarboxylase, EC 4.1.1.20
   meso-2,6-Diaminoheptanedioate + proton => Carbon dioxide + L-lysine  (cytoplasm)
   Genes: 1051660.3.1882_21.peg

9. Acetyl-L,L-diaminopimelate aminotransferase, EC 2.6.1.-
   2-Oxoglutarate + N6-Acetyl-LL-2,6-diaminoheptanedioate <=> N Acetyl L 2 amino 6 oxopimelate + L-glutamate  (cytoplasm)
   Genes: 1051660.3.69.peg

10. N-acetyl-L,L-diaminopimelate deacetylase irreversible
   Water + N6-Acetyl-LL-2,6-diaminoheptanedioate => LL-2,6-Diaminoheptanedioate + Acetate  (cytoplasm)
   Genes: 1051660.3.73_17.peg

Genes: 1051660.3.70.peg, 1051660.3.67.peg, 1051660.3.68.peg, LCAUW1_RS12610, WP_003597036.1, 1051660.3.69.peg, LCAUW1_RS04970, WP_003599105.1, 1051660.3.73_17.peg, 1051660.3.1882_21.peg, LCAUW1_RS12615, WP_003592633.1, WP_003598329.1